One subsystem of S23_minglc_871_04-11-2021 (andreas-wagner-uzh/community-assembly-2022), a genome-scale metabolic model of an organism or community that the file does not name: 4 reactions.
The model file names no subsystems; reactions are grouped by the subsystem or pathway that their identifiers have in BiGG, VMH, KEGG or MetaCyc, so a group may be only a fragment of its pathway.

1. Dihydrofolate:NAD+ oxidoreductase
   NAD + dhf ⇌ NADH + H+ + Folate  (cytosol)

2. dihydrofolate reductase
   2 NADPH + 2 H+ + Folate → 2 NADP + Tetrahydrofolate  (cytosol)

3. 5,6,7,8-Tetrahydrofolate:NAD+ oxidoreductase
   NADH + H+ + dhf → NAD + Tetrahydrofolate  (cytosol)

4. 5-methyltetrahydrofolate:NADP+ oxidoreductase
   NADPH + H+ + 5-10-Methylenetetrahydrofolate → NADP + 5mthf  (cytosol)

Subsystem: One carbon pool by folate